v4.1.2 (Halion1/dFBA-Y.lipo): Fatty acid metabolism
Organism: Yarrowia lipolytica
106 reactions and 33 genes.

reaction | equation | compartment | EC | gene rule | PMID
acetyl-CoA C-acyltransferase (palmitoyl-CoA) | 3-oxooctadecanoyl-CoA + CoA => acetyl-CoA + palmitoyl-CoA | peroxisome | 2.3.1.16 | YALI0E18568g | -
acyl-CoA oxidase (hexadecanoyl-CoA) | oxygen + palmitoyl-CoA => hexadec-2-enoyl-CoA + hydrogen peroxide | peroxisome | 1.3.3.6 | YALI0D24750g | -
fatty-acid--CoA ligase (hexadecanoate) | ATP + CoA + palmitate <=> AMP + palmitoyl-CoA + diphosphate | peroxisome | 6.2.1.3 | YALI0E16016g | -
acetyl-CoA C-acyltransferase (tetracosanoyl-CoA) | 3-oxohexacosanoyl-CoA + CoA => acetyl-CoA + tetracosanoyl-CoA | peroxisome | 2.3.1.16 | YALI0E18568g | -
acyl-CoA oxidase (tetracosanoyl-CoA) | oxygen + tetracosanoyl-CoA => hydrogen peroxide + trans-tetracos-2-enoyl-CoA | peroxisome | 1.3.3.6 | YALI0E32835g or YALI0E06567g or YALI0D24750g or YALI0C23859g or YALI0E27654g or YALI0F10857g | 12697341
acetyl-CoA C-acyltransferase (myristoyl-CoA) | 3-oxopalmitoyl-CoA + CoA => acetyl-CoA + myristoyl-CoA | peroxisome | 2.3.1.16 | YALI0E18568g | -
acyl-CoA oxidase (tetradecanoyl-CoA) | myristoyl-CoA + oxygen => hydrogen peroxide + trans-tetradec-2-enoyl-CoA | peroxisome | 1.3.3.6 | YALI0D24750g | -
fatty-acid--CoA ligase (tetradecanoate) | ATP + CoA + myristate <=> AMP + myristoyl-CoA + diphosphate | peroxisome | 6.2.1.3 | YALI0E16016g | -
acetyl-CoA C-acetyltransferase | 2 acetyl-CoA => acetoacetyl-CoA + CoA | cytoplasm | 2.3.1.9 | YALI0B08536g or YALI0E11099g | -
acetyl-CoA C-acetyltransferase | 2 acetyl-CoA => acetoacetyl-CoA + CoA | mitochondrion | 2.3.1.9 | YALI0B08536g or YALI0E11099g | -
acetyl-CoA C-acyltransferase (lauroyl-CoA) | 3-oxotetradecanoyl-CoA + CoA => acetyl-CoA + lauroyl-CoA | peroxisome | 2.3.1.16 | YALI0E18568g | -
acyl-CoA oxidase (dodecanoyl-CoA) | lauroyl-CoA + oxygen => hydrogen peroxide + trans-dodec-2-enoyl-CoA | peroxisome | 1.3.3.6 | YALI0D24750g | -
fatty-acid--CoA ligase (dodecanoate) | ATP + CoA + laurate <=> AMP + lauroyl-CoA + diphosphate | peroxisome | 6.2.1.3 | YALI0E16016g | -
acetyl-CoA C-acyltransferase (octanoyl-CoA) | 3-oxodecanoyl-CoA + CoA => acetyl-CoA + octanoyl-CoA | peroxisome | 2.3.1.16 | YALI0E18568g | -
fatty-acid--CoA ligase (octanoate) | ATP + CoA + octanoate <=> AMP + octanoyl-CoA + diphosphate | peroxisome | 6.2.1.3 | YALI0E16016g | -
acyl-CoA oxidase (octanoyl-CoA) | octanoyl-CoA + oxygen => hydrogen peroxide + trans-oct-2-enoyl-CoA | peroxisome | 1.3.3.6 | YALI0D24750g or YALI0D27654g or YALI0C23859g | 12697341
acetyl-CoA C-acyltransferase (decanoyl-CoA) | 3-oxolauroyl-CoA + CoA => acetyl-CoA + decanoyl-CoA | peroxisome | 2.3.1.16 | YALI0E18568g | -
acyl-CoA oxidase (decanoyl-CoA) | decanoyl-CoA + oxygen => hydrogen peroxide + trans-dec-2-enoyl-CoA | peroxisome | 1.3.3.6 | YALI0D24750g | -
fatty-acid--CoA ligase (decanoate) | ATP + CoA + decanoate <=> AMP + decanoyl-CoA + diphosphate | peroxisome | 6.2.1.3 | YALI0E16016g | -
acetyl-Coa carboxylase | acetyl-CoA + ATP + bicarbonate => ADP + H+ + phosphate + malonyl-CoA | mitochondrion | 6.3.4.14, 6.4.1.2 | YALI0C11407g | 14761959
malonyl-CoA-ACP transacylase | ACP1 + malonyl-CoA <=> carboxyacetyl-ACP + CoA | mitochondrion | 2.3.1.39 | (YALI0F30679g and YALI0A19096g and YALI0C19624g and YALI0D14850g) or (YALI0D24629g and YALI0F29975g and YALI0E18590g) | 15387819
B-ketoacyl-ACP synthase (acetoacetyl-ACP) | acetyl-ACP + carboxyacetyl-ACP + H+ => CO2 + ACP1 + acetoacetyl-ACP | mitochondrion | 2.3.1.41 | (YALI0F30679g and YALI0D14850g) or (YALI0F30679g and YALI0D24629g) | 8412701
3-oxoacyl-ACP reductase (3-hydroxybutanoyl-ACP) | H+ + NADPH + acetoacetyl-ACP => NADP(+) + 3-hydroxybutanoyl-ACP | mitochondrion | 1.1.1.100 | YALI0C19965g or YALI0D05929g or YALI0F29975g | 9388293
B-ketoacyl-ACP synthase (3-oxo-hexanoyl-ACP) | carboxyacetyl-ACP + H+ + butanoyl-ACP => CO2 + ACP1 + 3-oxo-hexanoyl-ACP | mitochondrion | 2.3.1.41 | (YALI0F30679g and YALI0D14850g) or (YALI0F30679g and YALI0D24629g) | 8412701
3-oxoacyl-ACP reductase (3-hydroxyhexanoyl-ACP) | H+ + NADPH + 3-oxo-hexanoyl-ACP => NADP(+) + 3-hydroxyhexanoyl-ACP | mitochondrion | 1.1.1.100 | YALI0C19965g or YALI0D05929g or YALI0F29975g | 9388293
B-ketoacyl-ACP synthase (3-oxo-octanoyl-ACP) | carboxyacetyl-ACP + H+ + hexanoyl-ACP => CO2 + ACP1 + 3-oxo-octanoyl-ACP | mitochondrion | 2.3.1.41 | (YALI0F30679g and YALI0D14850g) or (YALI0F30679g and YALI0D24629g) | 8412701
3-oxoacyl-ACP reductase (3-hydroxyoctanoyl-ACP) | H+ + NADPH + 3-oxo-octanoyl-ACP => NADP(+) + 3-hydroxyoctanoyl-ACP | mitochondrion | 1.1.1.100 | YALI0C19965g or YALI0D05929g or YALI0F29975g | 9388293
acetyl-CoA carboxylase, reaction | acetyl-CoA + ATP + bicarbonate => ADP + H+ + malonyl-CoA + phosphate | cytoplasm | 6.3.4.14 | YALI0E30591g and YALI0C11407g | -
fatty-acyl-CoA synthase (n-C16:0CoA) | acetyl-CoA + 21 H+ + 7 malonyl-CoA + 14 NADPH => 7 CO2 + 7 CoA + 7 H2O + 14 NADP(+) + palmitoyl-CoA | cytoplasm | 2.3.1.86 | YALI0B15059g and YALI0B19382g | 22345606
fatty-acyl-CoA synthase (n-C18:0CoA) | acetyl-CoA + 24 H+ + 8 malonyl-CoA + 16 NADPH => 8 CO2 + 8 CoA + 8 H2O + 16 NADP(+) + stearoyl-CoA | cytoplasm | 2.3.1.86 | YALI0B15059g and YALI0B19382g | 22345606
acyl-CoA oxidase (hexacosanoyl-CoA) | hexacosanoyl-CoA + oxygen => hydrogen peroxide + trans-hexacos-2-enoyl-CoA | peroxisome | 1.3.3.6 | YALI0D24750g | -
fatty acid oxidation (C18:2) | 8 CoA + 8 H2O + 8 NAD + 6 oxygen + octadec-9-ynoyl-CoA => 9 acetyl-CoA + 8 H+ + 6 hydrogen peroxide + 8 NADH | peroxisome | - | YALI0C23859g or YALI0D24750g or YALI0E06567g or YALI0E27654g or YALI0E32835g or (YALI0F10857g and YALI0E18568g and YALI0E15378g and YALI0F22121g) | -
enoyl-ACP reductase (butanoyl-ACP) | H+ + NADPH + trans-but-2-enoyl-ACP => NADP(+) + butanoyl-ACP | mitochondrion | 1.3.1.104 | YALI0C19624g | 11509667
enoyl-ACP reductase (hexanoyl-ACP) | H+ + NADPH + trans-hex-2-enoyl-ACP => NADP(+) + hexanoyl-ACP | mitochondrion | 1.3.1.104 | YALI0C19624g | 11509667
enoyl-ACP reductase (octanoyl-ACP) | H+ + NADPH + trans-oct-2-enoyl-ACP => NADP(+) + octanoyl-ACP | mitochondrion | 1.3.1.104 | YALI0C19624g | 11509667
fatty-acid--CoA ligase (dodecanoate), ER membrane | CoA + ATP + laurate <=> lauroyl-CoA + AMP + diphosphate | endoplasmic reticulum membrane | 6.2.1.3 | YALI0D17864g | 22345606
elongase I (3-oxotetradecanoyl-CoA) | lauroyl-CoA + malonyl-CoA + H+ => CO2 + CoA + 3-oxotetradecanoyl-CoA | endoplasmic reticulum membrane | 2.3.1.199 | YALI0B20196g | 22345606
B-ketoacyl-CoA reductase ((S)-3-hydroxytetradecanoyl-CoA) | H+ + 3-oxotetradecanoyl-CoA + NADPH => NADP(+) + (S)-3-hydroxytetradecanoyl-CoA | endoplasmic reticulum membrane | 1.1.1.330 | YALI0A06787g | 22345606
B-hydroxyacyl-CoA dehydratase (trans-tetradec-2-enoyl-CoA) | (S)-3-hydroxytetradecanoyl-CoA <=> H2O + trans-tetradec-2-enoyl-CoA | endoplasmic reticulum membrane | 4.2.1.134 | YALI0F11935g | 22345606
trans-2-enoyl-CoA reductase (n-C14:0CoA) | H+ + NADPH + trans-tetradec-2-enoyl-CoA => myristoyl-CoA + NADP(+) | endoplasmic reticulum membrane | 1.3.1.93 | YALI0A04983g | 22345606
elongase I (3-oxopalmitoyl-CoA) | malonyl-CoA + H+ + myristoyl-CoA => CO2 + CoA + 3-oxopalmitoyl-CoA | endoplasmic reticulum membrane | 2.3.1.199 | YALI0B20196g | 22345606
B-ketoacyl-CoA reductase ((S)-3-hydroxypalmitoyl-CoA) | H+ + 3-oxopalmitoyl-CoA + NADPH => NADP(+) + (S)-3-hydroxypalmitoyl-CoA | endoplasmic reticulum membrane | 1.1.1.330 | YALI0A06787g | 22345606
B-hydroxyacyl-CoA dehydratase (trans-hexadec-2-enoyl-CoA) | (S)-3-hydroxypalmitoyl-CoA <=> H2O + trans-hexadec-2-enoyl-CoA | endoplasmic reticulum membrane | 4.2.1.134 | YALI0F11935g | 22345606
trans-2-enoyl-CoA reductase (n-C16:0CoA) | H+ + NADPH + trans-hexadec-2-enoyl-CoA => palmitoyl-CoA + NADP(+) | endoplasmic reticulum membrane | 1.3.1.93 | YALI0A04983g | 22345606
elongase II (3-oxooctadecanoyl-CoA) | malonyl-CoA + H+ + palmitoyl-CoA => CO2 + CoA + 3-oxooctadecanoyl-CoA | endoplasmic reticulum membrane | 2.3.1.199 | YALI0B20196g | 22345606
B-ketoacyl-CoA reductase (3-hydroxyoctadecanoyl-CoA) | H+ + 3-oxooctadecanoyl-CoA + NADPH => NADP(+) + 3-hydroxyoctadecanoyl-CoA | endoplasmic reticulum membrane | 1.1.1.330 | YALI0A06787g | 22345606
B-hydroxyacyl-CoA dehydratase (trans-octadec-2-enoyl-CoA) | 3-hydroxyoctadecanoyl-CoA <=> H2O + trans-octadec-2-enoyl-CoA | endoplasmic reticulum membrane | 4.2.1.134 | YALI0F11935g | 22345606
trans-2-enoyl-CoA reductase (n-C18:0CoA) | H+ + NADPH + trans-octadec-2-enoyl-CoA => stearoyl-CoA + NADP(+) | endoplasmic reticulum membrane | 1.3.1.93 | YALI0A04983g | 22345606
elongase II or III (3-oxoicosanoyl-CoA) | malonyl-CoA + H+ + stearoyl-CoA => CO2 + CoA + 3-oxoicosanoyl-CoA | endoplasmic reticulum membrane | 2.3.1.199 | YALI0B20196g | 22345606
B-ketoacyl-CoA reductase (3-hydroxyicosanoyl-CoA) | H+ + 3-oxoicosanoyl-CoA + NADPH => NADP(+) + 3-hydroxyicosanoyl-CoA | endoplasmic reticulum membrane | 1.1.1.330 | YALI0A06787g | 22345606
B-hydroxyacyl-CoA dehydratase (trans-icos-2-enoyl-CoA) | 3-hydroxyicosanoyl-CoA <=> H2O + trans-icos-2-enoyl-CoA | endoplasmic reticulum membrane | 4.2.1.134 | YALI0F11935g | 22345606
trans-2-enoyl-CoA reductase (n-C20:0CoA) | H+ + NADPH + trans-icos-2-enoyl-CoA => icosanoyl-CoA + NADP(+) | endoplasmic reticulum membrane | 1.3.1.93 | YALI0A04983g | 22345606
elongase II or III (3-oxodocosanoyl-CoA) | malonyl-CoA + H+ + icosanoyl-CoA => CO2 + CoA + 3-oxodocosanoyl-CoA | endoplasmic reticulum membrane | 2.3.1.199 | YALI0B20196g | 22345606
B-ketoacyl-CoA reductase (3-hydroxydocosanoyl-CoA) | H+ + 3-oxodocosanoyl-CoA + NADPH => NADP(+) + 3-hydroxydocosanoyl-CoA | endoplasmic reticulum membrane | 1.1.1.330 | YALI0A06787g | 22345606
B-hydroxyacyl-CoA dehydratase (trans-docos-2-enoyl-CoA) | 3-hydroxydocosanoyl-CoA <=> H2O + trans-docos-2-enoyl-CoA | endoplasmic reticulum membrane | 4.2.1.134 | YALI0F11935g | 22345606
trans-2-enoyl-CoA reductase (n-C22:0CoA) | H+ + NADPH + trans-docos-2-enoyl-CoA => docosanoyl-CoA + NADP(+) | endoplasmic reticulum membrane | 1.3.1.93 | YALI0A04983g | 22345606
elongase II or III (3-oxotetracosanoyl-CoA) | malonyl-CoA + H+ + docosanoyl-CoA => CO2 + CoA + 3-oxotetracosanoyl-CoA | endoplasmic reticulum membrane | 2.3.1.199 | YALI0B20196g | 22345606
B-ketoacyl-CoA reductase (3-hydroxytetracosanoyl-CoA) | H+ + 3-oxotetracosanoyl-CoA + NADPH => NADP(+) + 3-hydroxytetracosanoyl-CoA | endoplasmic reticulum membrane | 1.1.1.330 | YALI0A06787g | 22345606
B-hydroxyacyl-CoA dehydratase (trans-tetracos-2-enoyl-CoA) | 3-hydroxytetracosanoyl-CoA <=> H2O + trans-tetracos-2-enoyl-CoA | endoplasmic reticulum membrane | 4.2.1.134 | YALI0F11935g | 22345606
trans-2-enoyl-CoA reductase (n-C24:0CoA) | H+ + NADPH + trans-tetracos-2-enoyl-CoA => tetracosanoyl-CoA + NADP(+) | endoplasmic reticulum membrane | 1.3.1.93 | YALI0A04983g | 22345606
elongase III (3-oxohexacosanoyl-CoA) | malonyl-CoA + H+ + tetracosanoyl-CoA => CO2 + CoA + 3-oxohexacosanoyl-CoA | endoplasmic reticulum membrane | 2.3.1.199 | YALI0B20196g | 22345606
B-ketoacyl-CoA reductase ((S)-3-hydroxyhexacosanoyl-CoA) | H+ + 3-oxohexacosanoyl-CoA + NADPH => NADP(+) + (S)-3-hydroxyhexacosanoyl-CoA | endoplasmic reticulum membrane | 1.1.1.330 | YALI0A06787g | 22345606
B-hydroxyacyl-CoA dehydratase (trans-hexacos-2-enoyl-CoA) | (S)-3-hydroxyhexacosanoyl-CoA <=> H2O + trans-hexacos-2-enoyl-CoA | endoplasmic reticulum membrane | 4.2.1.134 | YALI0F11935g | 22345606
trans-2-enoyl-CoA reductase (n-C26:0CoA) | H+ + NADPH + trans-hexacos-2-enoyl-CoA => NADP(+) + hexacosanoyl-CoA | endoplasmic reticulum membrane | 1.3.1.93 | YALI0A04983g | 22345606
stearoyl-CoA desaturase (n-C18:0CoA - n-C18:1CoA), ER membrane | H+ + stearoyl-CoA + oxygen + NADH => 2 H2O + NAD + oleoyl-CoA | endoplasmic reticulum membrane | 1.14.19.1 | YALI0C05951g | 22345606
fatty-acid--CoA ligase (octadecenoate), ER membrane | CoA + ATP + oleate <=> oleoyl-CoA + AMP + diphosphate | endoplasmic reticulum membrane | 6.2.1.3 | YALI0D17864g | 22345606
fatty-acid--CoA ligase (octadecanoate), ER membrane | CoA + ATP + stearate <=> stearoyl-CoA + AMP + diphosphate | endoplasmic reticulum membrane | 6.2.1.3 | YALI0D17864g | 22345606
palmitoyl-CoA desaturase (n-C16:0CoA - n-C16:1CoA), ER membrane | H+ + palmitoyl-CoA + oxygen + NADH => 2 H2O + palmitoleoyl-CoA + NAD | endoplasmic reticulum membrane | 1.14.19.1 | YALI0C05951g | 22345606
fatty-acid--CoA ligase (hexadecenoate), ER membrane | CoA + ATP + palmitoleate <=> palmitoleoyl-CoA + AMP + diphosphate | endoplasmic reticulum membrane | 6.2.1.3 | YALI0D17864g | 22345606
fatty-acid--CoA ligase (hexadecanoate), ER membrane | CoA + ATP + palmitate <=> palmitoyl-CoA + AMP + diphosphate | endoplasmic reticulum membrane | 6.2.1.3 | YALI0D17864g | 22345606
fatty-acid--CoA ligase (tetradecanoate), ER membrane | CoA + ATP + myristate <=> myristoyl-CoA + AMP + diphosphate | endoplasmic reticulum membrane | 6.2.1.3 | YALI0D17864g | 22345606
fatty-acid--CoA ligase (dodecanoate), lipid particle | CoA + ATP + laurate <=> diphosphate + AMP + lauroyl-CoA | lipid particle | 6.2.1.3 | YALI0D17864g | 22345606
fatty-acid--CoA ligase (tetradecanoate), lipid particle | CoA + ATP + myristate <=> diphosphate + AMP + myristoyl-CoA | lipid particle | 6.2.1.3 | YALI0D17864g | 22345606
fatty-acid--CoA ligase (hexadecanoate), lipid particle | CoA + ATP + palmitate <=> diphosphate + AMP + palmitoyl-CoA | lipid particle | 6.2.1.3 | YALI0D17864g | 22345606
fatty-acid--CoA ligase (hexadecenoate), lipid particle | CoA + ATP + palmitoleate <=> diphosphate + AMP + palmitoleoyl-CoA | lipid particle | 6.2.1.3 | YALI0D17864g | 22345606
fatty-acid--CoA ligase (octadecanoate), lipid particle | CoA + ATP + stearate <=> diphosphate + AMP + stearoyl-CoA | lipid particle | 6.2.1.3 | YALI0D17864g | 22345606
fatty-acid--CoA ligase (octadecenoate), lipid particle | CoA + ATP + oleate <=> diphosphate + AMP + oleoyl-CoA | lipid particle | 6.2.1.3 | YALI0D17864g | 22345606
fatty-acid--CoA ligase (arachidate), cell envelope | ATP + CoA + arachidate <=> AMP + diphosphate + icosanoyl-CoA | cell envelope | 6.2.1.3 | YALI0D17864g | 22345606
fatty-acid--CoA ligase (behenate), cell envelope | ATP + CoA + behenate <=> AMP + diphosphate + docosanoyl-CoA | cell envelope | 6.2.1.3 | YALI0D17864g | 22345606
fatty-acid--CoA ligase (lignoceric acid), cell envelope | ATP + CoA + lignoceric acid <=> AMP + diphosphate + tetracosanoyl-CoA | cell envelope | 6.2.1.3 | YALI0D17864g | 22345606
fatty-acid--CoA ligase (cerotic acid), cell envelope | ATP + CoA + cerotic acid <=> AMP + diphosphate + hexacosanoyl-CoA | cell envelope | 6.2.1.3 | YALI0D17864g | 22345606
acyl-CoA oxidase (palmitoleoyl-CoA) | oxygen + palmitoleoyl-CoA => hydrogen peroxide + trans-2,cis-9-hexadecadienoyl-CoA | peroxisome | 1.3.3.6 | YALI0E32835g or YALI0E06567g or YALI0D24750g or YALI0C23859g or YALI0E27654g or YALI0F10857g | 12697341
acyl-CoA oxidase (oleoyl-CoA) | oleoyl-CoA + oxygen => hydrogen peroxide + trans-2,cis-9-octadecadienoyl-CoA | peroxisome | 1.3.3.6 | YALI0E32835g or YALI0E06567g or YALI0D24750g or YALI0C23859g or YALI0E27654g or YALI0F10857g | 12697341
acetyl-CoA C-acyltransferase (acetyl-CoA) | CoA + acetoacetyl-CoA => 2 acetyl-CoA | peroxisome | 2.3.1.16 | YALI0E18568g | 12697341
acetyl-CoA C-acyltransferase (butanoyl-CoA) | CoA + 3-oxohexanoyl-CoA => acetyl-CoA + butanoyl-CoA | peroxisome | 2.3.1.16 | YALI0E18568g | 12697341
acyl-CoA oxidase (butanoyl-CoA) | oxygen + butanoyl-CoA => hydrogen peroxide + trans-but-2-enoyl-CoA | peroxisome | 1.3.3.6 | YALI0D24750g or YALI0D27654g or YALI0C23859g | 12697341
acetyl-CoA C-acyltransferase (hexanoyl-CoA) | CoA + 3-oxooctanoyl-CoA => acetyl-CoA + hexanoyl-CoA | peroxisome | 2.3.1.16 | YALI0E18568g | 12697341
acyl-CoA oxidase (hexanoyl-CoA) | oxygen + hexanoyl-CoA => hydrogen peroxide + trans-hex-2-enoyl-CoA | peroxisome | 1.3.3.6 | YALI0D24750g or YALI0D27654g or YALI0C23859g | 12697341
acetyl-CoA C-acyltransferase (stearoyl-CoA) | CoA + 3-oxoicosanoyl-CoA => acetyl-CoA + stearoyl-CoA | peroxisome | 2.3.1.16 | YALI0E18568g | 12697341
acyl-CoA oxidase (octadecanoyl-CoA) | oxygen + stearoyl-CoA => hydrogen peroxide + trans-octadec-2-enoyl-CoA | peroxisome | 1.3.3.6 | YALI0D24750g | -
acetyl-CoA C-acyltransferase (icosanoyl-CoA) | CoA + 3-oxodocosanoyl-CoA => acetyl-CoA + icosanoyl-CoA | peroxisome | 2.3.1.16 | YALI0E18568g | 12697341
acyl-CoA oxidase (icosanoyl-CoA) | oxygen + icosanoyl-CoA => hydrogen peroxide + trans-icos-2-enoyl-CoA | peroxisome | 1.3.3.6 | YALI0E32835g or YALI0E06567g or YALI0D24750g or YALI0C23859g or YALI0E27654g or YALI0F10857g | 12697341
acetyl-CoA C-acyltransferase (docosanoyl-CoA) | CoA + 3-oxotetracosanoyl-CoA => acetyl-CoA + docosanoyl-CoA | peroxisome | 2.3.1.16 | YALI0E18568g | 12697341
acyl-CoA oxidase (docosanoyl-CoA) | oxygen + docosanoyl-CoA => hydrogen peroxide + trans-docos-2-enoyl-CoA | peroxisome | 1.3.3.6 | YALI0E32835g or YALI0E06567g or YALI0D24750g or YALI0C23859g or YALI0E27654g or YALI0F10857g | 12697341
acetyl-CoA C-acyltransferase (cis-tetradec-7-enoyl-CoA) | CoA + 3-oxo-cis-hexadec-9-enoyl-CoA => acetyl-CoA + cis-tetradec-7-enoyl-CoA | peroxisome | 2.3.1.16 | YALI0E18568g | 12697341
acyl-CoA oxidase (cis-tetradec-7-enoyl-CoA) | oxygen + cis-tetradec-7-enoyl-CoA => hydrogen peroxide + trans-2,cis-7-tetradecadienoyl-CoA | peroxisome | 1.3.3.6 | YALI0E32835g or YALI0E06567g or YALI0D24750g or YALI0C23859g or YALI0E27654g or YALI0F10857g | 12697341
acetyl-CoA C-acyltransferase (cis-dodec-5-enoyl-CoA) | CoA + 3-oxo-cis-tetradec-7-enoyl-CoA => acetyl-CoA + cis-dodec-5-enoyl-CoA | peroxisome | 2.3.1.16 | YALI0E18568g | 12697341
acyl-CoA oxidase (cis-dodec-5-enoyl-CoA) | oxygen + cis-dodec-5-enoyl-CoA => hydrogen peroxide + trans-2,cis-5-dodecadienoyl-CoA | peroxisome | 1.3.3.6 | YALI0E32835g or YALI0E06567g or YALI0D24750g or YALI0C23859g or YALI0E27654g or YALI0F10857g | 12697341
acetyl-CoA C-acyltransferase (cis-dec-3-enoyl-CoA) | CoA + 3-oxo-cis-dodec-5-enoyl-CoA => acetyl-CoA + cis-dec-3-enoyl-CoA | peroxisome | 2.3.1.16 | YALI0E18568g | 12697341
acetyl-CoA C-acyltransferase (cis-hexadec-7-enoyl-CoA) | CoA + 3-oxo-cis-octadec-9-enoyl-CoA => acetyl-CoA + cis-hexadec-7-enoyl-CoA | peroxisome | 2.3.1.16 | YALI0E18568g | 12697341
acyl-CoA oxidase (cis-hexadec-7-enoyl-CoA) | oxygen + cis-hexadec-7-enoyl-CoA => hydrogen peroxide + trans-2,cis-7-hexadecadienoyl-CoA | peroxisome | 1.3.3.6 | YALI0E32835g or YALI0E06567g or YALI0D24750g or YALI0C23859g or YALI0E27654g or YALI0F10857g | 12697341
acetyl-CoA C-acyltransferase (cis-tetradec-5-enoyl-CoA) | CoA + 3-oxo-cis-hexadec-7-enoyl-CoA => acetyl-CoA + cis-tetradec-5-enoyl-CoA | peroxisome | 2.3.1.16 | YALI0E18568g | 12697341
acyl-CoA oxidase (cis-tetradec-5-enoyl-CoA) | oxygen + cis-tetradec-5-enoyl-CoA => hydrogen peroxide + trans-2,cis-5-tetradecadienoyl-CoA | peroxisome | 1.3.3.6 | YALI0E32835g or YALI0E06567g or YALI0D24750g or YALI0C23859g or YALI0E27654g or YALI0F10857g | 12697341
acetyl-CoA C-acyltransferase (cis-dodec-3-enoyl-CoA) | CoA + 3-oxo-cis-tetradec-5-enoyl-CoA => acetyl-CoA + cis-dodec-3-enoyl-CoA | peroxisome | 2.3.1.16 | YALI0E18568g | 12697341
fatty-acid--CoA ligase (butyrate) | ATP + CoA + butyrate => AMP + butanoyl-CoA + diphosphate | peroxisome | 6.2.1.3 | YALI0E16016g | -
peroxisomal acyl-CoA thioesterase (18:2) | H2O + linoleoyl-CoA => CoA + H+ + linoleate | peroxisome | 3.1.2.2 | YALI0F14729g | -